Eubacterium_biforme (ChildrenGutMicrobialGEMs): Glyoxylate and dicarboxylate metabolism
Organism: an organism that the file does not name
5 reactions.

- NAD + Glycerate <-> H+ + NADH + Tartronate semialdehyde in the cytosol. Glycerate NAD oxidoreductase (EC 1.1.1.60), no gene assigned. KEGG R01745.
- NADP + Glycerate <-> H+ + NADPH + Tartronate semialdehyde in the cytosol. Glycerate NADP oxidoreductase (EC 1.1.1.60), no gene assigned. KEGG R01747.
- 4-Hydroxy-2-oxoglutarate <-> Glyoxalate + Pyruvate in the cytosol. 4-Hydroxy-2-oxoglutarate glyoxylate-lyase (EC 4.1.1.3), no gene assigned. KEGG R00470.
- (R)-3-Hydroxybutanoyl-CoA <-> H2O + Crotonyl-CoA in the cytosol. (3R)-3-Hydroxybutanoyl-CoA hydro-lyase (EC 4.2.1.55), no gene assigned. KEGG R03027.
- H2O + NAD + Glycolaldehyde -> 2 H+ + NADH + Glycolate in the cytosol. glycolaldehyde:NAD+ oxidoreductase (EC 1.2.1.21), encoded by unknown gene. KEGG R01333.